One subsystem of Oscillatoria-nigro-viridis (paromita98/RECONSTRUCTION-OF-GENOME-SCALE-METABOLIC-MODEL), a genome-scale metabolic model of an organism or community that the file does not name: 19 reactions and 5 genes.

1. ATP:NAD+ 2'-phosphotransferase, EC 2.7.1.23
   ATP + NAD -> H+ + ADP + NADP  (cytosol)
   Genes: NC_019729_1_443612_442704 or NC_019729_1_498710_499624

2. ATP:NADH 2'-phosphotransferase, EC 2.7.1.86, 2.7.1.96
   ATP + NADH -> H+ + ADP + NADPH  (cytosol)

3. Isocitrate:NADP+ oxidoreductase (decarboxylating), EC 1.1.1.42
   NADP + Isocitrate -> CO2 + 2-Oxoglutarate + NADPH  (cytosol)
   Genes: NC_019729_1_5228460_5229875

4. Acetaldehyde:NADP+ oxidoreductase, EC 1.2.1.4
   H2O + NADP + Acetaldehyde -> 2 H+ + NADPH + Acetate  (cytosol)
   Genes: NC_019729_1_3263747_3262245

5. D-glucose-6-phosphate:NADP+ 1-oxidoreductase, EC 1.1.1.49
   NADP + D-glucose-6-phosphate <-> H+ + NADPH + 6-phospho-D-glucono-1-5-lactone  (cytosol)
   Genes: NC_019729_1_3288235_3289719

6. beta-D-Glucose-6-phosphate:NADP+ 1-oxoreductase, EC 1.1.1.49
   NADP + beta-D-Glucose 6-phosphate <-> H+ + NADPH + 6-phospho-D-glucono-1-5-lactone  (cytosol)
   Genes: NC_019729_1_3288235_3289719

7. D-glucose-6-phosphate:NADP+ 1-oxidoreductase, EC 1.1.1.49
   NADP + 6-O-phosphonato-alpha-D-glucopyranose <-> H+ + NADPH + 6-phospho-D-glucono-1-5-lactone  (cytosol)
   Genes: NC_019729_1_3288235_3289719

8. Isocitrate:NADP+ oxidoreductase (decarboxylating), EC 1.1.1.42
   NADP + Isocitrate <-> H+ + NADPH + Oxalosuccinate  (cytosol)
   Genes: NC_019729_1_5228460_5229875

9. oxalosuccinate carboxy-lyase (2-oxoglutarate-forming), EC 1.1.1.42
   H+ + Oxalosuccinate -> CO2 + 2-Oxoglutarate  (cytosol)
   Genes: NC_019729_1_5228460_5229875

10. Isocitrate:NADP+ oxidoreductase, EC 1.1.1.42
   NADP + D-threo-Isocitric acid <-> H+ + NADPH + Oxalosuccinate  (cytosol)
   Genes: NC_019729_1_5228460_5229875

11. Isocitrate:NADP+ oxidoreductase, EC 1.1.1.42
   NADP + D-erythro-Isocitric acid <-> H+ + NADPH + Oxalosuccinate  (cytosol)
   Genes: NC_019729_1_5228460_5229875

12. 6-Oxohexanoate:NADP oxidoreductase, EC 1.2.1.4
   H2O + NADP + 6-Oxohexanoate <-> 2 H+ + NADPH + Adipate  (cytosol)
   Genes: NC_019729_1_3263747_3262245

13. NAD kinase (GTP), EC 2.7.1.23
   NAD + GTP -> H+ + NADP + GDP  (cytosol)
   Genes: NC_019729_1_443612_442704 or NC_019729_1_498710_499624

14. NAD kinase (dATP), EC 2.7.1.23
   NAD + dATP -> H+ + NADP + dADP  (cytosol)
   Genes: NC_019729_1_443612_442704 or NC_019729_1_498710_499624

15. NAD kinase (dGTP), EC 2.7.1.23
   NAD + dGTP -> H+ + NADP + dGDP  (cytosol)
   Genes: NC_019729_1_443612_442704 or NC_019729_1_498710_499624

16. NAD kinase (dCTP), EC 2.7.1.23
   NAD + dCTP -> H+ + NADP + dCDP  (cytosol)
   Genes: NC_019729_1_443612_442704 or NC_019729_1_498710_499624

17. NAD kinase (dTTP), EC 2.7.1.23
   NAD + TTP -> H+ + NADP + dTDP  (cytosol)
   Genes: NC_019729_1_443612_442704 or NC_019729_1_498710_499624

18. Isocitrate:NADP+ oxidoreductase (decarboxylating), EC 1.1.1.42
   NADP + D-threo-Isocitric acid -> CO2 + 2-Oxoglutarate + NADPH  (cytosol)
   Genes: NC_019729_1_5228460_5229875

19. Isocitrate:NADP+ oxidoreductase (decarboxylating), EC 1.1.1.42
   NADP + D-erythro-Isocitric acid -> CO2 + 2-Oxoglutarate + NADPH  (cytosol)
   Genes: NC_019729_1_5228460_5229875

Genes: NC_019729_1_443612_442704, NC_019729_1_498710_499624, NC_019729_1_5228460_5229875, NC_019729_1_3263747_3262245, NC_019729_1_3288235_3289719

Subsystem: NAD/NADP-NADH/NADPH cytosolic interconversion (yeast)